One subsystem of 2702.99 (emmamglass/Gardnerella_Pangenome), a genome-scale metabolic model of Gardnerella vaginalis: 5 reactions and 7 genes.
The model file names no subsystems; reactions are grouped by the subsystem or pathway that their identifiers have in BiGG, VMH, KEGG or MetaCyc, so a group may be only a fragment of its pathway.
The model names genes by KEGG entries, such as arh:AHiyo8_44430. These are probably homologs, not this organism's own genes.

1. Galactan Galactohydrolase, EC 3.2.1.145, 3.2.1.23
   H2O => beta D-Galactose  (cytosol)
   Genes: arh:AHiyo8_44430

2. Sucrose Alpha-Glucohydrolase, EC 3.2.1.10, 3.2.1.20, 3.2.1.26
   Sucrose + H2O <=> D-Fructose + ALPHA-D-GLUCOSE  (cytosol)
   Genes: gvh:HMPREF9231_0082 or gwc:GWCH70_0704

3. UDPglucose:alpha-D-galactose-1-phosphate uridylyltransferase, EC 2.7.7.12
   D-Galactose 1-phosphate + UDP-glucose <=> UDP-galactose + Glucose-1-phosphate  (cytosol)
   Genes: gvg:HMPREF0421_21097

4. UDP-D-galactopyranose furanomutase, EC 5.4.99.9
   UDP-galactose <=> UDP-D-galacto-1,4-furanose  (cytosol)
   Genes: lacy:A4V08_23345 or gva:HMPREF0424_1179

5. 4-epimerase, EC 5.1.3.2
   UDP-glucose <=> UDP-galactose  (cytosol)
   Genes: gva:HMPREF0424_1119

Genes: arh:AHiyo8_44430, lacy:A4V08_23345, gva:HMPREF0424_1179, gvh:HMPREF9231_0082, gwc:GWCH70_0704, gvg:HMPREF0421_21097, gva:HMPREF0424_1119

Subsystem: Galactose metabolism